Urea cycle in Salmonella enterica subsp enterica serovar Heidelberg str 41565
Subsystem of AGORA2 Salmonella enterica subsp enterica serovar Heidelberg str 41565, a genome-scale metabolic model of Salmonella enterica subsp enterica serovar Heidelberg str 41565, version 2.01. It holds 8 reactions and 21 genes.

reaction | equation | compartment | EC | gene rule | PMID
ACGS: N-acetylglutamate synthase | Acetyl-CoA + L-glutamate => N-acetyl-L-glutamate(2-) + Coenzyme A + proton | cytosol | 2.3.1.1 | 1128963.3.4219_1.peg | -
ACODAr: Acetylornithine deacetylase, reversible | N(2)-acetyl-L-ornithine + Water <=> Acetate + Ornithine | cytosol | 3.5.1.14, 3.5.1.16 | 1128963.3.1231_10.peg or 1128963.3.23_8.peg or 1128963.3.2731.peg | -
GLYAMDTRc: Glycine Amidinotransferase, Cytosolic | L-arginine + Glycine <=> guanidinoacetic acid + Ornithine | cytosol | 2.1.4.1 | SEEH1565_RS29755 or WP_000130175.1 or SEEH1565_RS42630 or WP_001072435.1 or SEEH1565_RS32905 | -
OCBT: ornithine carbamoyltransferase | Carbamoyl phosphate + Ornithine <=> L-citrulline + proton + hydrogenphosphate | cytosol | 2.1.3.3 | 1128963.3.3825_21.peg or 1128963.3.575_21.peg | -
ORNDC: Ornithine Decarboxylase | proton + Ornithine => Carbon dioxide + Putrescine | cytosol | 4.1.1.17 | (WP_001292402.1 or WP_000839725.1 or SEEH1565_RS40705 or SEEH1565_RS37575) or (SEEH1565_RS48380 or SEEH1565_RS45880 or WP_000132306.1 or WP_000056600.1) | -
SPMS: Spermidine Synthase | S-Adenosylmethioninamine + Putrescine => 5-Methylthioadenosine + proton + Spermidine | cytosol | 2.5.1.16 | SEEH1565_RS28875 | -
AGPR: N-acetyl-g-glutamyl-phosphate reductase | 2-acetamido-5-oxopentanoate + Nicotinamide adenine dinucleotide phosphate + hydrogenphosphate <=> N-acetyl-L-gamma-glutamyl phosphate(3-) + proton + Nicotinamide adenine dinucleotide phosphate - reduced | cytosol | 1.2.1.38 | 1128963.3.3513.peg | -
G5SADs: L-Glutamate 5-Semialdehyde Dehydratase (Spontaneous) | L-Glutamate 5-semialdehyde => 1-Pyrroline-5-carboxylate + Water + proton | cytosol | - | - | -